KBase model GCF_000063585.1: Nitrogen metabolism
Organism: Clostridium botulinum A str. ATCC 3502
3 reactions and 2 genes.
The model file names no subsystems; reactions are grouped by the subsystem or pathway that their identifiers have in BiGG, VMH, KEGG or MetaCyc, so a group may be only a fragment of its pathway.

reaction | equation | compartment | EC | gene rule | PMID
ammonium-hydroxide:NADP+ oxidoreductase | 3 NADH + 5 H+ + Nitrite -> 2 H2O + 3 NAD + NH3 | cytosol | 1.6.6.-, 1.7.1.15, 1.7.1.4 | CBO_RS06660 [CBO1332] or CBO_RS06665 [CBO1333] | -
Nitrite reductase (NAD(P)H) | 3 NADPH + 5 H+ + Nitrite -> 2 H2O + 3 NADP + NH3 | cytosol | 1.7.1.4 | CBO_RS06660 [CBO1332] or CBO_RS06665 [CBO1333] | -
carbonate hydro-lyase (carbon-dioxide-forming) | H2O + CO2 -> H+ + H2CO3 | cytosol | 4.2.1.1 | - | -